Methylcitrate cycle in Acinetobacter baumannii ATCC 17978
Subsystem of Acinetobacter baumannii ATCC 17978 SEED model (ModelSEED/ProjectNotebooks), a genome-scale metabolic model of Acinetobacter baumannii ATCC 17978. It holds 6 reactions and 9 genes.

- Methylisocitrate ⇌ H2O + cis-2-Methylaconitate in the cytosol. (2S,3R)-3-Hydroxybutane-1,2,3-tricarboxylate hydro-lyase (EC 4.2.1.99), encoded by (peg.2237 and peg.2238 and peg.2239) or peg.558.
- 2-Methylcitrate ⇌ H2O + cis-2-Methylaconitate in the cytosol. 2-Hydroxybutane-1,2,3-tricarboxylate hydro-lyase (EC 4.2.1.79), encoded by peg.104.
- PPi + Propinol adenylate → ATP + H+ + Propionate in the cytosol. Propanoate:CoA ligase (AMP-forming) (EC 6.2.1.1), encoded by peg.3409.
- Methylisocitrate ⇌ Pyruvate + Succinate in the cytosol. (2S,3R)-3-Hydroxybutane-1,2,3-tricarboxylate pyruvate-lyase (EC 4.1.3.30), encoded by peg.101.
- CoA + Propinol adenylate → AMP + Propionyl-CoA in the cytosol. Propinol adenylate:CoA ligase (AMP-forming) (EC 6.2.1.1), encoded by peg.3409.
- H2O + Oxaloacetate + Propionyl-CoA → CoA + H+ + 2-Methylcitrate in the cytosol. 2-Methylcitrate oxaloacetate-lyase (EC 2.3.3.5), encoded by peg.102 and peg.103.

Genes: peg.2237, peg.2238, peg.2239, peg.558, peg.3409, peg.101, peg.104, peg.102, peg.103